FATTY ACID METABOLISM in an organism or community that the file does not name (part 3 of 8)
Subsystem of reduced_model_S8 (LewisLabUCSD/iCHO3K), a genome-scale metabolic model of an organism or community that the file does not name. It holds 1377 reactions and 130 genes.

361. (3R)-3-Hydroxybutanoyl-[Acyl-Carrier-Protein] Hydro-Lyase Fatty Acid Biosynthesis (3HAD120), EC 2.3.1.-, 2.3.1.85, 2.3.1.86
   (r)-3-hydroxydodecanoyl-[acyl-carrier protein] -> h2o + trans-dodec-2-enoyl-[acyl-carrier protein]  (cytosol)
   Genes: Fasn

362. enoyl-[acyl-carrier-protein] reductase (NADPH) (n-C12:0) (EAR120y), EC 2.3.1.86
   H+ + NADPH + trans-dodec-2-enoyl-[acyl-carrier protein] -> NADP+ + dodecanoyl-acp (n-c12:0acp)  (cytosol)
   Genes: Fasn

363. 3-oxoacyl-[acyl-carrier-protein] synthase (n-C14:0) (3OAS140), EC 2.3.1.86
   H+ + malonyl-[acyl-carrier protein] + dodecanoyl-acp (n-c12:0acp) -> co2 + acyl carrier protein + 3-oxotetradecanoyl-[acyl-carrier protein]  (cytosol)
   Genes: Fasn

364. 3-oxoacyl-[acyl-carrier-protein] reductase (n-C14:0) (3OAR140), EC 1.1.1.100, 2.3.1.-, 2.3.1.85
   H+ + NADPH + 3-oxotetradecanoyl-[acyl-carrier protein] -> NADP+ + (r)-3-hydroxytetradecanoyl-[acyl-carrier protein]  (cytosol)
   Genes: Fasn

365. 3-hydroxyacyl-[acyl-carrier-protein] dehydratase (n-C14:0) (3HAD140), EC 2.3.1.-, 2.3.1.85, 2.3.1.86
   (r)-3-hydroxytetradecanoyl-[acyl-carrier protein] -> h2o + trans-tetradec-2-enoyl-[acyl-carrier protein]  (cytosol)
   Genes: Fasn

366. enoyl-[acyl-carrier-protein] reductase (NADPH) (n-C14:0) (EAR140y), EC 2.3.1.86
   H+ + NADPH + trans-tetradec-2-enoyl-[acyl-carrier protein] -> NADP+ + myristoyl-acp (n-c14:0acp)  (cytosol)
   Genes: Fasn

367. 3-oxoacyl-[acyl-carrier-protein] synthase (n-C16:0) (3OAS160), EC 2.3.1.86
   H+ + malonyl-[acyl-carrier protein] + myristoyl-acp (n-c14:0acp) -> co2 + acyl carrier protein + 3-oxohexadecanoyl-[acyl-carrier protein]  (cytosol)
   Genes: Fasn

368. 3-oxoacyl-[acyl-carrier-protein] reductase (n-C16:0) (3OAR160), EC 1.1.1.100, 2.3.1.-, 2.3.1.85
   H+ + NADPH + 3-oxohexadecanoyl-[acyl-carrier protein] -> NADP+ + r-3-hydroxypalmitoyl-[acyl-carrier protein]  (cytosol)
   Genes: Fasn

369. 3-hydroxyacyl-[acyl-carrier-protein] dehydratase (n-C16:0) (3HAD160), EC 2.3.1.-, 2.3.1.85, 2.3.1.86
   r-3-hydroxypalmitoyl-[acyl-carrier protein] -> h2o + trans-hexadec-2-enoyl-[acyl-carrier protein]  (cytosol)
   Genes: Fasn

370. enoyl-[acyl-carrier-protein] reductase (NADPH) (n-C16:0) (EAR160y), EC 1.3.1.10
   H+ + NADPH + trans-hexadec-2-enoyl-[acyl-carrier protein] -> NADP+ + palmitoyl-acp (n-c16:0acp)  (cytosol)
   Genes: Fasn

371. 3-oxoacyl-[acyl-carrier-protein] synthase (n-C18:0) (3OAS180), EC 2.3.1.41
   H+ + malonyl-[acyl-carrier protein] + palmitoyl-acp (n-c16:0acp) -> co2 + acyl carrier protein + 3-oxooctadecanoyl-[acyl-carrier protein]  (cytosol)
   Genes: Fasn

372. 3-oxoacyl-[acyl-carrier-protein] reductase (n-C18:0) (3OAR180), EC 1.1.1.100
   H+ + NADPH + 3-oxooctadecanoyl-[acyl-carrier protein] -> NADP+ + (r)-3-hydroxyoctadecanoyl-[acyl-carrier protein]  (cytosol)
   Genes: Fasn

373. 3-hydroxyacyl-[acyl-carrier-protein] dehydratase (n-C18:0) (3HAD180), EC 2.3.1.-, 4.2.1.-, 4.2.1.61
   (r)-3-hydroxyoctadecanoyl-[acyl-carrier protein] -> h2o + trans-octadec-2-enoyl-[acyl-carrier protein]  (cytosol)
   Genes: Fasn

374. enoyl-[acyl-carrier-protein] reductase (NADPH) (n-C18:0) (EAR180y), EC 1.3.1.10
   H+ + NADPH + trans-octadec-2-enoyl-[acyl-carrier protein] -> NADP+ + octadecanoyl-acp (n-c18:0acp)  (cytosol)
   Genes: Fasn

375. fatty-acyl-ACP hydrolase (FA180ACPH), EC 3.1.2.14
   h2o + octadecanoyl-acp (n-c18:0acp) -> H+ + octadecanoate (n-c18:0) + acyl carrier protein  (cytosol)
   Genes: Fasn

376. Acetyl-CoA ACP transacylase (ACOATA), EC 2.3.1.-, 2.3.1.179, 2.3.1.180
   acetyl-coa + acyl carrier protein <-> CoA + acetyl-acp  (cytosol)
   Genes: Fasn

377. Acyl-[acyl-carrier-protein]:malonyl-[acyl-carrier-protein] C-acyltransferase (decarboxylating) (ACMAT1)
   H+ + malonyl-[acyl-carrier protein] + acetyl-acp -> co2 + acyl carrier protein + acetoacetyl-acp  (cytosol)
   Genes: Fasn

378. Fatty-Acid Synthase (HMR_2227)
   propanoyl-coa + acyl carrier protein -> CoA + propanoyl-acp  (cytosol)
   Genes: Fasn

379. Fatty-Acid Synthase (HMR_2228)
   H+ + malonyl-[acyl-carrier protein] + propanoyl-acp -> co2 + acyl carrier protein + 3-oxopentanoyl-acp  (cytosol)
   Genes: Fasn

380. Malonyl-CoA-ACP transacylase (MCOATA), EC 2.3.1.-, 2.3.1.0, 2.3.1.39
   acyl carrier protein + malonyl coa c24h33n7o19p3s <-> CoA + malonyl-[acyl-carrier protein]  (cytosol)
   Genes: Fasn

381. 3-oxoacyl-[acyl-carrier-protein] synthase (n-C10:0) (3OAS100), EC 2.3.1.86
   H+ + malonyl-[acyl-carrier protein] + octanoyl-acp -> co2 + acyl carrier protein + 3-oxodecanoyl-[acyl-carrier protein]  (cytosol)
   Genes: Fasn

382. 3-oxoacyl-[acyl-carrier-protein] reductase (n-C10:0) (3OAR100), EC 1.1.1.100, 2.3.1.-, 2.3.1.85
   H+ + NADPH + 3-oxodecanoyl-[acyl-carrier protein] -> NADP+ + (r)-3-hydroxydecanoyl-[acyl-carrier protein]  (cytosol)
   Genes: Fasn

383. 3-hydroxyacyl-[acyl-carrier-protein] dehydratase (n-C10:0) (3HAD100), EC 2.3.1.-, 2.3.1.85, 2.3.1.86
   (r)-3-hydroxydecanoyl-[acyl-carrier protein] -> h2o + trans-dec-2-enoyl-[acyl-carrier protein]  (cytosol)
   Genes: Fasn

384. enoyl-[acyl-carrier-protein] reductase (NADPH) (n-C10:0) (EAR100y), EC 2.3.1.86
   H+ + NADPH + trans-dec-2-enoyl-[acyl-carrier protein] -> NADP+ + decanoyl-acp  (cytosol)
   Genes: Fasn

385. fatty-acid biosynthesis (n-C12:0ACP) (FAS120ACP)
   3 H+ + 2 NADPH + decanoyl-acp + malonyl coa c24h33n7o19p3s -> h2o + co2 + 2 NADP+ + CoA + dodecanoyl-acp (n-c12:0acp)  (cytosol)
   Genes: Fasn

386. fatty-acyl-ACP hydrolase (FA120ACPH)
   h2o + dodecanoyl-acp (n-c12:0acp) -> H+ + dodecanoate (n-c12:0) + acyl carrier protein  (cytosol)
   Genes: Fasn or Olah

387. fatty-acid--CoA ligase (n-C12:0) (FACOAL120i)
   atp c10h12n5o13p3 + CoA + dodecanoate (n-c12:0) -> amp c10h12n5o7p + diphosphate + dodecanoyl-coa (n-c12:0coa)  (cytosol)
   Genes: Acsl1 or Acsl3

388. Production of Dodecanoylcarnitine (C120CPT1)
   l-carnitine + dodecanoyl-coa (n-c12:0coa) <-> CoA + Lauroylcarnitine  (cytosol)
   Genes: Cpt1a or Cpt1b or Cpt1c

389. Carnitine O-Palmitoyltransferase (HMR_2602)
   CoA + Lauroylcarnitine <-> l-carnitine + dodecanoyl-coa (n-c12:0coa)  (cytosol)
   Genes: Cpt1a or Cpt1c or Cpt1b

390. carnitine transferase (ARACHCPT1)
   arachidyl coenzyme a + l-carnitine <-> CoA + arachidyl carnitine  (cytosol)
   Genes: Cpt1c or Cpt1b or Cpt1a

391. transport into the mitochondria (carnitine) (ARACHCRNt)
   arachidyl carnitine [cytosol] -> arachidyl carnitine [mitochondrion]
   Genes: Slc25a20

392. carnitine transferase (ARACHCPT2)
   CoA + arachidyl carnitine -> l-carnitine + arachidyl coenzyme a  (mitochondrion)
   Genes: Cpt2

393. Beta oxidation of long chain fatty acid (FAOXC200180m)
   h2o + CoA + NAD+ + FAD + arachidyl coenzyme a -> acetyl-coa + H+ + NADH + FADH2 + stearoyl-coa (n-c18:0coa)  (mitochondrion)
   Genes: Acadm or Acadl or (Acadvl and Hadha and Hadhb and Decr1 and Eci1) or LOC100773350 or Eci2

394. Beta oxidation of long chain fatty acid (FAOXC180)
   h2o + CoA + NAD+ + FAD + stearoyl-coa (n-c18:0coa) -> acetyl-coa + H+ + NADH + FADH2 + palmitoyl-coa (n-c16:0coa)  (mitochondrion)
   Genes: Acadl and (Echs1 or Hadh or Hadha) and (Acaa2 or Hadhb)

395. Fatty Acid Beta Oxidation (C18->C18Oh), Mitochondrial (FAOXC18C18OHm)
   h2o + FAD + stearoyl-coa (n-c18:0coa) -> FADH2 + 3-hydroxyoctadecanoyl-coa(4-)  (mitochondrion)
   Genes: (Acadl or Acadvl) and Hadha

396. 3-hydroxyacyl-CoA dehydratase (n-C18:0) (HMR_3116)
   h2o + trans-octadec-2-enoyl-coa <-> 3-hydroxyoctadecanoyl-coa(4-)  (mitochondrion)
   Genes: Hadha

397. 3-hydroxyacyl-CoA dehydrogenase (n-C18:0) (HMR_3117)
   NAD+ + 3-hydroxyoctadecanoyl-coa(4-) -> H+ + NADH + 3-oxooctadecanoyl-coa(4-)  (mitochondrion)
   Genes: Hadha or Hadh

398. acetyl-CoA C-acyltransferase (n-C18:0) (HMR_3118)
   CoA + 3-oxooctadecanoyl-coa(4-) -> acetyl-coa + palmitoyl-coa (n-c16:0coa)  (mitochondrion)
   Genes: Acaa2 or Hadhb

399. Transport of (S)-3-Hydroxyoctadecanoyl Coenzyme A from Mitochondria into the Cytosol (HOCDACBP)
   3-hydroxyoctadecanoyl-coa(4-) [mitochondrion] <-> 3-hydroxyoctadecanoyl-coa(4-) [cytosol]
   Genes: Dbi

400. Very-Long-Chain (3R)-3-Hydroxyacyl Coenzyme A Dehydratase (HMR_2193)
   3-hydroxyoctadecanoyl-coa(4-) -> h2o + trans-octadec-2-enoyl-coa  (cytosol)
   Genes: Hacd3 or Higd2a or Hacd1 or Hacd4 or Hacd2

401. acyl-CoA thioesterase (C18:12) (ACOATE1812)
   h2o + trans-octadec-2-enoyl-coa -> H+ + CoA + elaidic acid  (cytosol)
   Genes: Acot7 or Acot11 or Acot13 or Acot12 or Them4

402. fatty-acid--CoA ligase (FACOAL1813)
   atp c10h12n5o13p3 + CoA + elaidic acid -> amp c10h12n5o7p + diphosphate + trans-octadec-2-enoyl-coa  (cytosol)
   Genes: Acsl1 or Acsl3 or Acsbg1 or Acsl4 or Acsl6 or LOC100772169 or Acsbg2 or Acsl5 or LOC100773414 or Slc27a3

403. carnitine O-palmitoyltransferase (ELAIDCPT1)
   l-carnitine + trans-octadec-2-enoyl-coa <-> CoA + elaidic carnitine  (cytosol)
   Genes: Cpt1c or Cpt1b or Cpt1a

404. transport into the mitochondria (carnitine) (ELAIDCRNt)
   elaidic carnitine [cytosol] -> elaidic carnitine [mitochondrion]
   Genes: Slc25a20

405. carnitine fatty-acyl transferase (elaidic carnitine) (ELAIDCPT2)
   CoA + elaidic carnitine -> l-carnitine + trans-octadec-2-enoyl-coa  (mitochondrion)
   Genes: Cpt2

406. Beta oxidation fatty acid (FAOXC181_9Em)
   h2o + CoA + NAD+ + FAD + trans-octadec-2-enoyl-coa -> acetyl-coa + H+ + NADH + FADH2 + 7e-hexadecenoyl coenzyme a  (mitochondrion)
   Genes: (Acadl or Acadvl) and Hadha and Hadhb

407. Beta oxidation fatty acid (FAOXC161_7Em)
   h2o + CoA + NAD+ + FAD + 7e-hexadecenoyl coenzyme a -> acetyl-coa + H+ + NADH + FADH2 + (5E)-tetradecenoyl-CoA  (mitochondrion)
   Genes: (Acadvl or Acadl) and Hadha and Hadhb

408. Beta oxidation fatty acid (FAOXC141_5Em)
   h2o + CoA + NAD+ + FAD + (5E)-tetradecenoyl-CoA -> acetyl-coa + H+ + NADH + FADH2 + (3e)c12:1 fatty acyl-coa, derived from c18:1  (mitochondrion)
   Genes: Acadl and Hadha and Hadhb

409. Beta oxidation fatty acid (FAOXC121_3Em)
   h2o + CoA + NAD+ + (3e)c12:1 fatty acyl-coa, derived from c18:1 -> acetyl-coa + H+ + NADH + decanoyl-coa (n-c10:0coa)  (mitochondrion)
   Genes: (Eci1 or LOC100773350 or Eci2) and Hadha and Hadhb

410. Carnitine O-Palmitoyltransferase (HMR_2666)
   l-carnitine + 9e-octadecenoic acid <-> CoA + elaidic carnitine  (cytosol)
   Genes: Cpt1a or Cpt1c or Cpt1b

411. Long-Chain-Fatty-Acid Coenzyme A Ligase (HMR_0267)
   atp c10h12n5o13p3 + CoA + elaidic acid <-> amp c10h12n5o7p + diphosphate + 9e-octadecenoic acid  (cytosol)
   Genes: Acsl4 or Acsbg1 or Acsl3 or Acsbg2 or Slc27a2 or Acsl1 or Acsl6 or Acsl5

412. Palmitoyl Coenzyme A Hydrolase (HMR_0268)
   h2o + 9e-octadecenoic acid -> H+ + CoA + elaidic acid  (cytosol)
   Genes: LOC100753222 or LOC100753824 or Acot7 or Baat or LOC100756541 or Them5 or Them4 or LOC100772859 or LOC100773433 or LOC118238884

413. acyl-CoA dehydrogenase (n-C18:0) (HMR_3115)
   FAD + stearoyl-coa (n-c18:0coa) -> FADH2 + trans-octadec-2-enoyl-coa  (mitochondrion)
   Genes: Acadm or Acadl or Acadvl or Acad9

414. mitochondrial acyl-CoA thioesterase (C18:0) (RE0344M), EC 3.1.2.2
   h2o + stearoyl-coa (n-c18:0coa) -> CoA + H+ + octadecanoate (n-c18:0)  (mitochondrion)
   Genes: Acot7 or Acot12 or Acot9 or Acot13

415. acyl-CoA dehydrogenase (n-C20:0) (HMR_3111)
   FAD + arachidyl coenzyme a -> FADH2 + trans-2-icosenoyl-CoA(4-)  (mitochondrion)
   Genes: Acadm or Acadl or Acadvl or Acad9

416. 3-hydroxyacyl-CoA dehydratase (n-C20:0) (HMR_3112)
   h2o + trans-2-icosenoyl-CoA(4-) <-> 3-hydroxyeicosanoyl-coa (4-)  (mitochondrion)
   Genes: Hadha

417. 3-hydroxyacyl-CoA dehydrogenase (n-C20:0) (HMR_3113)
   NAD+ + 3-hydroxyeicosanoyl-coa (4-) -> H+ + NADH + 3-oxoicosanoyl-coa(4-)  (mitochondrion)
   Genes: Hadha or Hadh

418. acetyl-CoA C-acyltransferase (n-C20:0) (HMR_3114)
   CoA + 3-oxoicosanoyl-coa(4-) -> acetyl-coa + stearoyl-coa (n-c18:0coa)  (mitochondrion)
   Genes: Acaa2 or Hadhb

419. RE0577 (RE0577M)
   h2o + arachidyl coenzyme a <-> CoA + H+ + arachidate  (mitochondrion)
   Genes: LOC100772859 or Acot7

420. production of Palmitoylcarnitine (C160CPT1), EC 2.3.1.21
   l-carnitine + palmitoyl-coa (n-c16:0coa) <-> CoA + L-Palmitoylcarnitine  (cytosol)
   Genes: Cpt1c or Cpt1b or Cpt1a

421. C160 transport into the mitochondria (C160CRNt)
   L-Palmitoylcarnitine [cytosol] -> L-Palmitoylcarnitine [mitochondrion]
   Genes: Slc25a20

422. Palmitoyl-CoA:L-carnitine O-palmitoyltransferase Fatty acid metabolism EC:2.3.1.21 (C161CPT1)
   l-carnitine + hexadec-2-enoyl-CoA <-> CoA + Hexadecenoyl carnitine  (cytosol)
   Genes: Cpt1c or Cpt1b or Cpt1a

423. C161 transport into the mitochondria (C161CRNt)
   Hexadecenoyl carnitine [cytosol] -> Hexadecenoyl carnitine [mitochondrion]
   Genes: Slc25a20

424. transport of Hexadecenoyl-CoA into mitochondrial matrix (C161CPT2)
   CoA + Hexadecenoyl carnitine -> l-carnitine + hexadec-2-enoyl-CoA  (mitochondrion)
   Genes: Cpt2

425. carnitine O-palmitoyltransferase (C161CPT12)
   l-carnitine + trans-hexadec-2-enoyl-coa <-> CoA + trans-hexadec-2-enoyl carnitine  (cytosol)
   Genes: Cpt1c or Cpt1b or Cpt1a

426. C161 transport into the mitochondria (C161CRN2t)
   trans-hexadec-2-enoyl carnitine [cytosol] -> trans-hexadec-2-enoyl carnitine [mitochondrion]
   Genes: Slc25a20

427. C161 transport into the mitochondria (C161CPT22)
   CoA + trans-hexadec-2-enoyl carnitine -> l-carnitine + trans-hexadec-2-enoyl-coa  (mitochondrion)
   Genes: Cpt2

428. Carnitine O-Palmitoyltransferase (HMR_2633)
   l-carnitine + 7z-hexadecenoyl coenzyme a <-> CoA + trans-hexadec-2-enoyl carnitine  (cytosol)
   Genes: Cpt1a or Cpt1c or Cpt1b

429. production of stearoylcarnitine (C180CPT1)
   l-carnitine + stearoyl-coa (n-c18:0coa) <-> CoA + stearoylcarnitine  (cytosol)
   Genes: Cpt1c or Cpt1b or Cpt1a

430. C180 transport into the mitochondria (C180CRNt)
   stearoylcarnitine [cytosol] -> stearoylcarnitine [mitochondrion]
   Genes: Slc25a20

431. carnitine O-stearoyl transferase (C180CPT2)
   CoA + stearoylcarnitine -> l-carnitine + stearoyl-coa (n-c18:0coa)  (mitochondrion)
   Genes: Cpt2

432. transport of Octadecenoyl-CoA into mitochondrial matrix (C181CPT1)
   l-carnitine + octadecenoyl-coa (n-c18:1coa) <-> CoA + octadecenoyl carnitine  (cytosol)
   Genes: Cpt1c or Cpt1b or Cpt1a

433. C181 transport into the mitochondria (C181CRNt)
   octadecenoyl carnitine [cytosol] -> octadecenoyl carnitine [mitochondrion]
   Genes: Slc25a20

434. transport of Octadecenoyl-CoA into mitochondrial matrix (C181CPT2)
   CoA + octadecenoyl carnitine -> l-carnitine + octadecenoyl-coa (n-c18:1coa)  (mitochondrion)
   Genes: Cpt2

435. Beta oxidation fatty acid (FAOXC181_9Zm)
   h2o + CoA + NAD+ + FAD + octadecenoyl-coa (n-c18:1coa) -> acetyl-coa + H+ + NADH + FADH2 + 7z-hexadecenoyl coenzyme a  (mitochondrion)
   Genes: (Acadl or Acadvl) and Hadha and Hadhb

436. Long-Chain-Acyl Coenzyme A Dehydrogenase (r1472)
   FAD + octadecenoyl-coa (n-c18:1coa) -> FADH2 + (2E,9Z)-octadecadienoyl-CoA(4-)  (mitochondrion)
   Genes: Acadl or Acad9

437. Carnitine O-Palmitoyltransferase (HMR_2657)
   l-carnitine + 13z-octadecenoyl coenzyme a <-> CoA + octadecenoyl carnitine  (cytosol)
   Genes: Cpt1a or Cpt1c or Cpt1b

438. carnitine C20:4 transferase (C204CPT1)
   c20:4-coa + l-carnitine <-> CoA + c20:4 carnitine  (cytosol)
   Genes: Cpt1c or Cpt1b or Cpt1a

439. arachidonic acid transport into the mitochondria (C204CRNt)
   c20:4 carnitine [cytosol] -> c20:4 carnitine [mitochondrion]
   Genes: Slc25a20

440. arachidonic acid transport into the mitochondria (C204CPT2)
   CoA + c20:4 carnitine -> c20:4-coa + l-carnitine  (mitochondrion)
   Genes: Cpt2

441. carnitine C22:6 transferase (C226CPT1)
   cervonyl coenzyme a + l-carnitine <-> CoA + cervonyl carnitine  (cytosol)
   Genes: Cpt1c or Cpt1b or Cpt1a

442. C226 transport into the mitochondria (C226CRNt)
   cervonyl carnitine [cytosol] -> cervonyl carnitine [mitochondrion]
   Genes: Slc25a20

443. C226 transport into the mitochondria (C226CPT2)
   CoA + cervonyl carnitine -> l-carnitine + cervonyl coenzyme a  (mitochondrion)
   Genes: Cpt2

444. acyl-CoA dehydrogenase (n-3,C22:6) (ACOAD226n3m)
   FAD + cervonyl coenzyme a -> FADH2 + (2E,4Z,7Z,10Z,13Z,16Z,19Z)-docosaheptaenoyl-coenzyme A  (mitochondrion)
   Genes: Acadvl

445. 3-hydroxyacyl-CoA dehydratase (n-3,C22:6) (3HAD226n3m)
   h2o + (2E,4Z,7Z,10Z,13Z,16Z,19Z)-docosaheptaenoyl-coenzyme A <-> 3(s)-hydroxy-docosa-7,10,13,16-all-cis-tetraenoyl-coa  (mitochondrion)
   Genes: Hadha

446. 3-hydroxyacyl-CoA dehydrogenase (n-3,C22:6) (3HDH226n3m)
   NAD+ + 3(s)-hydroxy-docosa-7,10,13,16-all-cis-tetraenoyl-coa -> H+ + NADH + (7Z,10Z,13Z,16Z)-3-oxodocosatetraenoyl-CoA(4-)  (mitochondrion)
   Genes: Hadha

447. acetyl-CoA C-acyltransferase (n-3,C22:6) (ACACT226n3m)
   CoA + (7Z,10Z,13Z,16Z)-3-oxodocosatetraenoyl-CoA(4-) -> acetyl-coa + timnodonyl coenzyme a  (mitochondrion)
   Genes: Acaa2 or Hadhb

448. acyl-coenzyme A thioesterase (n-C22:6CoA) (ACOATE226m)
   h2o + cervonyl coenzyme a -> CoA + H+ + cervonic acid, c22:6 n-3  (mitochondrion)
   Genes: Acot7 or Acot11 or Acot13 or Acot12 or Them4

449. Beta Oxidation of Long Chain Fatty Acid (FAOXC226)
   10 h2o + 10 CoA + 10 NAD+ + 4 FAD + cervonyl coenzyme a -> 11 acetyl-coa + 10 H+ + 10 NADH + 4 FADH2  (mitochondrion)
   Genes: Acads or Acadm

450. Fatty Acid Beta Oxidation (C22:6->C22:7), Mitochondrial (FAOXC226C227m)
   FAD + cervonyl coenzyme a -> FADH2 + 2,4,7,10,13,16,19-docosaheptenoyl coenzyme a  (mitochondrion)
   Genes: Acadvl

451. Fatty Acid Beta Oxidation (C22:7->C22:6), Mitochondrial (FAOXC227C226m)
   H+ + NADPH + 2,4,7,10,13,16,19-docosaheptenoyl coenzyme a -> NADP+ + 3,7,10,13,16,19-docosahexenoyl coenzyme a  (mitochondrion)
   Genes: Decr1

452. Isomerization (C22:6), Mitochondrial (FAOXC226m)
   3,7,10,13,16,19-docosahexenoyl coenzyme a -> (2E,7Z,10Z,13Z,16Z,19Z)-docosahexaenoyl-coenzyme A  (mitochondrion)
   Genes: Eci1

453. Fatty Acid Beta Oxidation (C22:6->C20:5), Mitochondrial (FAOXC226C205m)
   h2o + CoA + NAD+ + (2E,7Z,10Z,13Z,16Z,19Z)-docosahexaenoyl-coenzyme A -> acetyl-coa + H+ + NADH + (5Z,8Z,11Z,14Z,17Z)-icosapentaenoyl-CoA(4-)  (mitochondrion)
   Genes: Acadvl and Hadha and Hadhb

454. Hydrolysis of 5, 8, 11, 14, 17-Eicosapentenoylcoa to 5, 8, 11, 14, 17-Eicosapentenoic Acid (5EIPENCm)
   h2o + (5Z,8Z,11Z,14Z,17Z)-icosapentaenoyl-CoA(4-) -> CoA + H+ + 5,8,11,14,17-eicosapentenoic acid  (mitochondrion)
   Genes: LOC100753522 or Acot7 or LOC100761464 or Acot13

455. Fatty Acid Beta Oxidation (C20:5->C18:5), Mitochondrial (FAOXC205C185m)
   h2o + CoA + NAD+ + FAD + (5Z,8Z,11Z,14Z,17Z)-icosapentaenoyl-CoA(4-) -> acetyl-coa + H+ + NADH + FADH2 + (3z,6z,9z,12z,15z)-octadecapentaenoyl-coa (c18:5 fatty acyl-coa, derived from c20:5)  (mitochondrion)
   Genes: Acadvl and Hadha and Hadhb

456. carnitine O-palmitoyltransferase (CLPNDCPT1)
   l-carnitine + clupanodonyl coa <-> CoA + clupanodonyl carnitine  (cytosol)
   Genes: Cpt1c or Cpt1b or Cpt1a

457. transport into the mitochondria (carnitine) (CLPNDCRNt)
   clupanodonyl carnitine [cytosol] -> clupanodonyl carnitine [mitochondrion]
   Genes: Slc25a20

458. carnitine transferase (CLPNDCPT2)
   CoA + clupanodonyl carnitine -> l-carnitine + clupanodonyl coa  (mitochondrion)
   Genes: Cpt2

459. acyl-CoA dehydrogenase (n-3,C22:5) (ACOAD2251n3m)
   FAD + clupanodonyl coa -> FADH2 + 2-trans-7,10,13,16,19-all-cis-docosahexaenoyl-coa  (mitochondrion)
   Genes: Acadvl

460. 3-hydroxyacyl-CoA dehydratase (n-3,C22:5) (3HAD2251n3m)
   h2o + 2-trans-7,10,13,16,19-all-cis-docosahexaenoyl-coa <-> 3(s)-hydroxy-docosa-7,10,13,16,19-all-cis-pentaenoyl-coa  (mitochondrion)
   Genes: Hadha

461. 3-hydroxyacyl-CoA dehydrogenase (n-3,C22:5) (3HDH2251n3m)
   NAD+ + 3(s)-hydroxy-docosa-7,10,13,16,19-all-cis-pentaenoyl-coa -> H+ + NADH + 3-oxo-docosa-7,10,13,16,19-all-cis-pentaenoyl-coa  (mitochondrion)
   Genes: Hadha

462. acetyl-CoA C-acyltransferase (n-3,C22:5) (ACACT2251n3m)
   CoA + 3-oxo-docosa-7,10,13,16,19-all-cis-pentaenoyl-coa -> acetyl-coa + timnodonyl coenzyme a  (mitochondrion)
   Genes: Acaa2 or Hadhb

463. Enoyl Coenzyme A Hydratase (HMR_3429)
   10 h2o + 10 CoA + 10 NAD+ + 5 FAD + clupanodonyl coa -> 11 acetyl-coa + 10 H+ + 10 NADH + 5 FADH2  (mitochondrion)
   Genes: Hsd17b10 or Acadvl or Acadl or Acadm or Echs1 or Hadhb or Acaa2 or Acad9

464. carnitine O-palmitoyltransferase (DLNLCGCPT1)
   l-carnitine + dihomo-gamma-linolenyl coenzyme a <-> CoA + O-dihomo-gamma-linolenyl-L-carnitine  (cytosol)
   Genes: Cpt1c or Cpt1b or Cpt1a

465. transport into the mitochondria (carnitine) (DLNLCGCRNt)
   O-dihomo-gamma-linolenyl-L-carnitine [cytosol] -> O-dihomo-gamma-linolenyl-L-carnitine [mitochondrion]
   Genes: Slc25a20

466. carnitine fatty-acyl transferase (Dihomo-gamma-linolenyl carnitine) (DLNLCGCPT2)
   CoA + O-dihomo-gamma-linolenyl-L-carnitine -> l-carnitine + dihomo-gamma-linolenyl coenzyme a  (mitochondrion)
   Genes: Cpt2

467. Beta oxidation of fatty acid (FAOXC2031836m)
   h2o + CoA + NAD+ + FAD + dihomo-gamma-linolenyl coenzyme a -> acetyl-coa + H+ + NADH + FADH2 + gamma-linolenoyl-coa  (mitochondrion)
   Genes: (Acadvl or Acadl) and Hadha and Hadhb

468. acyl-CoA dehydrogenase (n-6,C20:3) (HMR_3448)
   FAD + dihomo-gamma-linolenyl coenzyme a -> FADH2 + (2E,8Z,11Z,14Z)-icosatetraenoyl-CoA(4-)  (mitochondrion)
   Genes: Acadl or Acadvl or Acad9

469. carnitine O-palmitoyltransferase (DMNONCOACRNCPT1)
   l-carnitine + 4,8 dimethylnonanoyl-coa <-> CoA + 4,8 dimethylnonanoyl carnitine  (cytosol)
   Genes: Cpt1c or Cpt1b or Cpt1a

470. 4,8 dimethylnonanoyl crn transport (DMNONCRNt)
   4,8 dimethylnonanoyl carnitine [cytosol] -> 4,8 dimethylnonanoyl carnitine [mitochondrion]
   Genes: Slc25a20

471. carnitine fatty-acyl transferase (4,8 dimethylnonanoyl carnitine) (DMNONCRNCPT2)
   CoA + 4,8 dimethylnonanoyl carnitine -> l-carnitine + 4,8 dimethylnonanoyl-coa  (mitochondrion)
   Genes: Cpt2

472. alpha-Methylacyl-CoA racemase (dimethyl-nonanoyl-CoA) (AMACRDMNm)
   4,8 dimethylnonanoyl-coa <-> 4(s),8-dimethyl-nonanoyl-coa  (mitochondrion)
   Genes: LOC100758278

473. acyl-CoA dehydrogenase (dimethyl-nonanoyl-CoA) (ACOADDMNm)
   FAD + 4(s),8-dimethyl-nonanoyl-coa -> FADH2 + 4(r),8-dimethyl-trans-2-nonenoyl coenzyme a  (mitochondrion)
   Genes: Acadl or Acadvl or Acad9

474. 3-hydroxyacyl-CoA dehydratase (dimethyl-nonanoyl-CoA) (3HADDMNm)
   h2o + 4(r),8-dimethyl-trans-2-nonenoyl coenzyme a <-> 3(s)-hydroxy-4(r),8-dimethyl-nonanoyl-coa  (mitochondrion)
   Genes: Hadha

475. 3-hydroxyacyl-CoA dehydrogenase (dimethyl-nonanoyl-CoA) (3HDHDMNm)
   NAD+ + 3(s)-hydroxy-4(r),8-dimethyl-nonanoyl-coa -> H+ + NADH + 3-oxo-4(r),8-dimethyl-nonanoyl-coa  (mitochondrion)
   Genes: Hadha

476. acetyl-CoA C-acyltransferase (dimethyl-nonanoyl-CoA) (ACACTDMNm)
   CoA + 3-oxo-4(r),8-dimethyl-nonanoyl-coa -> acetyl-coa + 2,6 dimethylheptanoyl-coa  (mitochondrion)
   Genes: Acaa2 or Hadhb

477. alpha-Methylacyl-CoA racemase (dimethyl-heptanoyl-CoA) (AMACRDMHPm)
   2,6 dimethylheptanoyl-coa <-> 2(s),6-dimethyl-heptanoyl-coa  (mitochondrion)
   Genes: LOC100758278

478. acyl-CoA dehydrogenase (dimethyl-heptanoyl-CoA) (ACOADDMHPm)
   FAD + 2(s),6-dimethyl-heptanoyl-coa -> FADH2 + 2,6-dimethyl-trans-2-heptenoyl coenzyme a  (mitochondrion)
   Genes: Acadl or Acadvl or Acad9

479. 3-hydroxyacyl-CoA dehydratase (dimethyl-heptanoyl-CoA) (3HADDMHPm)
   h2o + 2,6-dimethyl-trans-2-heptenoyl coenzyme a <-> 3(s)-hydroxy-2(s),6-dimethyl-heptanoyl-coa  (mitochondrion)
   Genes: Hadha

480. 3-hydroxyacyl-CoA dehydrogenase (dimethyl-heptanoyl-CoA) (3HDHDMHPm)
   NAD+ + 3(s)-hydroxy-2(s),6-dimethyl-heptanoyl-coa -> H+ + NADH + 3-oxo-(2s)-methylisocapryloyl-coa  (mitochondrion)
   Genes: Hadha

481. acetyl-CoA C-acyltransferase (dimethyl-heptanoyl-CoA) (PCACTDMHPm)
   CoA + 3-oxo-(2s)-methylisocapryloyl-coa -> propanoyl-coa + 4-methyl-pentanoyl-coa  (mitochondrion)
   Genes: Scp2 or Scp2d1

482. acyl-CoA dehydrogenase (methyl-pentanoyl-CoA) (ACOADMPm)
   FAD + 4-methyl-pentanoyl-coa -> FADH2 + 4-methyl-trans-2-pentenoyl coenzyme a  (mitochondrion)
   Genes: Acadl or Acadvl or Acad9

483. 3-hydroxyacyl-CoA dehydratase (methyl-pentanoyl-CoA) (3HADMPm)
   h2o + 4-methyl-trans-2-pentenoyl coenzyme a <-> 3(s)-hydroxy-4-methyl-pentanoyl-coa  (mitochondrion)
   Genes: Hadha

484. 3-hydroxyacyl-CoA dehydrogenase (methyl-pentanoyl-CoA) (3HDHMPm)
   NAD+ + 3(s)-hydroxy-4-methyl-pentanoyl-coa -> H+ + NADH + 3-oxo-4-methyl-pentanoyl-coa  (mitochondrion)
   Genes: Hadha

485. acetyl-CoA C-acyltransferase (methyl-pentanoyl-CoA) (ACACTMPm)
   CoA + 3-oxo-4-methyl-pentanoyl-coa -> acetyl-coa + isobutyryl-coa  (mitochondrion)
   Genes: Acaa2 or Hadhb

486. RE3186M
   FAD + 4-methyl-pentanoyl coenzyme a <-> FADH2 + 4-methyl-trans-2-pentenoyl coenzyme a  (mitochondrion)
   Genes: Acadm or Acadl or Acadsb or Acad11

487. Enoyl Coenzyme A Hydratase (RE3194M)
   h2o + 4-methyl-trans-2-pentenoyl coenzyme a <-> 3(s)-hydroxy-4-methyl-pentanoyl coenzyme a  (mitochondrion)
   Genes: Echs1 or Hadha or Ehhadh

488. 3-Hydroxyacyl Coenzyme A Dehydrogenase (RE3179M)
   NAD+ + 3(s)-hydroxy-4-methyl-pentanoyl coenzyme a <-> H+ + NADH + 3-oxo-4-methyl-pentanoyl coenzyme a  (mitochondrion)
   Genes: Hadha or Ehhadh or Hadh or Hsd17b10 or Hadhb

489. Acetyl Coenzyme A C-Acyltransferase (RE3190M)
   CoA + 3-oxo-(2s)-methylisocapryloyl coenzyme a <-> propanoyl-coa + 4-methyl-pentanoyl coenzyme a  (mitochondrion)
   Genes: Scp2

490. RE3185M
   FAD + 2(s),6-dimethyl-heptanoyl coenzyme a <-> FADH2 + 2,6-dimethyl-trans-2-heptenoyl coenzyme a  (mitochondrion)
   Genes: Acadm or Acadl or Acadsb or Acad11

491. Enoyl Coenzyme A Hydratase (RE3193M)
   h2o + 2,6-dimethyl-trans-2-heptenoyl coenzyme a <-> 3(s)-hydroxy-2(s),6-dimethyl-heptanoyl coenzyme a  (mitochondrion)
   Genes: Echs1 or Hadha or Ehhadh

492. 3-Hydroxyacyl Coenzyme A Dehydrogenase (RE3178M)
   NAD+ + 3(s)-hydroxy-2(s),6-dimethyl-heptanoyl coenzyme a <-> H+ + NADH + 3-oxo-(2s)-methylisocapryloyl coenzyme a  (mitochondrion)
   Genes: Hadha or Ehhadh or Hadh or Hsd17b10 or Hadhb

493. 3-Hydroxyacyl Coenzyme A Dehydrogenase (RE3177M)
   NAD+ + 3(s)-hydroxy-4(r),8-dimethyl-nonanoyl coenzyme a <-> H+ + NADH + 3-oxo-4(r),8-dimethyl-nonanoyl-coa  (mitochondrion)
   Genes: Hadha or Ehhadh or Hadh or Hsd17b10 or Hadhb

494. RE3184M
   FAD + 4,8 dimethylnonanoyl-coa <-> FADH2 + 4(r),8-dimethyl-trans-2-nonenoyl coenzyme a  (mitochondrion)
   Genes: Acadm or Acadl or Acadsb or Acad11

495. Enoyl Coenzyme A Hydratase (RE3192M)
   h2o + 4(r),8-dimethyl-trans-2-nonenoyl coenzyme a <-> 3(s)-hydroxy-4(r),8-dimethyl-nonanoyl coenzyme a  (mitochondrion)
   Genes: Echs1 or Hadha or Ehhadh

496. Beta oxidation of long chain fatty acid (FAOXC11)
   h2o + CoA + NAD+ + FAD + 4,8 dimethylnonanoyl-coa -> acetyl-coa + H+ + NADH + FADH2 + 2,6 dimethylheptanoyl-coa  (mitochondrion)
   Genes: Acadm or Acadl or (Acadvl and Hadha and Hadhb and Decr1 and Eci1) or LOC100773350 or Eci2

497. Medium-Chain Acyl Coenzyme A Dehydrogenase (HMR_3522)
   FAD + 4,8 dimethylnonanoyl-coa -> 2 H+ + FADH2 + 4(r),8-dimethyl-trans-2-nonenoyl coenzyme a  (mitochondrion)
   Genes: Acadl or Acadm

498. carnitine O-palmitoyltransferase (EICOSTETCPT1)
   l-carnitine + eicosatetranoyl coenzyme a <-> CoA + eicosatetranoyl carnitine  (cytosol)
   Genes: Cpt1c or Cpt1b or Cpt1a

499. transport into the mitochondria (carnitine) (EICOSTETCRNt)
   eicosatetranoyl carnitine [cytosol] -> eicosatetranoyl carnitine [mitochondrion]
   Genes: Slc25a20

500. carnitine fatty-acyl transferase (eicosatetranoyl carnitine) (EICOSTETCPT2)
   CoA + eicosatetranoyl carnitine -> l-carnitine + eicosatetranoyl coenzyme a  (mitochondrion)
   Genes: Cpt2

501. acyl-CoA dehydrogenase (n-3,C20:4) (ACOAD204n3m)
   FAD + eicosatetranoyl coenzyme a -> FADH2 + eicosa-2e,8z,11z,14z,17z-pentaenoyl-coa  (mitochondrion)
   Genes: Acadvl

502. 3-hydroxyacyl-CoA dehydratase (n-3,C20:4) (3HAD204n3m)
   h2o + eicosa-2e,8z,11z,14z,17z-pentaenoyl-coa <-> 3(s)-hydroxy-all-cis-8,11,14,17-eicosatetraenoyl-coa  (mitochondrion)
   Genes: Hadha

503. 3-hydroxyacyl-CoA dehydrogenase (n-3,C20:4) (3HDH204n3m)
   NAD+ + 3(s)-hydroxy-all-cis-8,11,14,17-eicosatetraenoyl-coa -> H+ + NADH + 3-oxo-eicosa-8,11,14,17-all-cis-tetraenoyl-coa  (mitochondrion)
   Genes: Hadha

504. acetyl-CoA C-acyltransferase (n-3,C20:4) (ACACT204n3m)
   CoA + 3-oxo-eicosa-8,11,14,17-all-cis-tetraenoyl-coa -> acetyl-coa + stearidonyl coenzyme a  (mitochondrion)
   Genes: Acaa2 or Hadhb

505. Beta Oxidation Fatty Acid (FAOXC204184m)
   h2o + CoA + NAD+ + FAD + eicosatetranoyl coenzyme a -> acetyl-coa + H+ + NADH + FADH2 + stearidonyl coenzyme a  (mitochondrion)
   Genes: (Acadvl or Acadl) and Hadha and Hadhb

506. Enoyl Coenzyme A Hydratase (HMR_3427)
   9 h2o + 9 CoA + 9 NAD+ + 5 FAD + eicosatetranoyl coenzyme a -> 10 acetyl-coa + 9 H+ + 9 NADH + 5 FADH2  (mitochondrion)
   Genes: Hsd17b10 or Acadvl or Acadl or Acadm or Echs1 or Hadhb or Acaa2 or Acad9

507. Succ->C4Dcc (FAOXC4C4DCc)
   l-carnitine + succinyl coenzyme a <-> CoA + succinyl carnitine  (cytosol)
   Genes: Cpt1a or Cpt1b or Cpt1c

508. carnitine O-palmitoyltransferase (HEXCCPT1)
   l-carnitine + hexacosanoyl coa n c260coa c47h82n7o17p3s <-> CoA + hexacosanoyl carnitine  (cytosol)
   Genes: Cpt1c or Cpt1b or Cpt1a

509. transport into the mitochondria (carnitine) (HEXCCRNt)
   hexacosanoyl carnitine [cytosol] -> hexacosanoyl carnitine [mitochondrion]
   Genes: Slc25a20

510. carnitine transferase (HEXCCPT2)
   CoA + hexacosanoyl carnitine -> l-carnitine + hexacosanoyl-coa (n-c26:0coa)  (mitochondrion)
   Genes: Cpt2

511. Carnitine O-Palmitoyltransferase (HMR_2605)
   CoA + tridecanoylcarnitine <-> l-carnitine + tridecanoyl coenzyme a  (cytosol)
   Genes: Cpt1a or Cpt1c or Cpt1b

512. Carnitine O-Palmitoyltransferase (HMR_2608)
   CoA + tetradecanoylcarnitine <-> l-carnitine + tetradecanoyl-coa (n-c14:0coa)  (cytosol)
   Genes: Cpt1a or Cpt1c or Cpt1b

513. Carnitine O-Palmitoyltransferase (HMR_2611)
   2 H+ + l-carnitine + 9e-tetradecenoyl coenzyme a <-> CoA + tetradecanoylcarnitine  (cytosol)
   Genes: Cpt1a or Cpt1c or Cpt1b

514. Production of Myristoylcarnitine (TTDCPT1)
   l-carnitine + tetradecanoyl-coa (n-c14:0coa) <-> CoA + tetradecanoylcarnitine  (cytosol)
   Genes: Cpt1b or Cpt1a or Cpt1c or Cpt2

515. transport into the mitochondria (carnitine) (TTDCRNt)
   tetradecanoylcarnitine [cytosol] -> tetradecanoylcarnitine [mitochondrion]
   Genes: Slc25a20

516. Carnitine O-Palmitoyltransferase (HMR_2614)
   l-carnitine + cis-7-tetradecenoyl-CoA <-> CoA + tetradecenoylcarnitine(7)  (cytosol)
   Genes: Cpt1a or Cpt1c or Cpt1b

517. Carnitine O-Palmitoyltransferase (HMR_2620)
   l-carnitine + (5Z)-tetradecenoyl-CoA(4-) <-> CoA + tetradecenoylcarnitine(9)  (cytosol)
   Genes: Cpt1a or Cpt1c or Cpt1b

518. Carnitine O-Palmitoyltransferase (HMR_2660)
   CoA + Vaccenyl carnitine <-> l-carnitine + cis-vaccenoyl CoA  (cytosol)
   Genes: Cpt1a or Cpt1c or Cpt1b

519. Carnitine O-Palmitoyltransferase (HMR_2669)
   l-carnitine + (7Z)-octadecenoyl-CoA <-> CoA + octadecenoylcarnitine(11)  (cytosol)
   Genes: Cpt1a or Cpt1c or Cpt1b

520. Carnitine O-Palmitoyltransferase (HMR_2675)
   CoA + nonadecanoylcarnitine <-> l-carnitine + nonadecanoyl coenzyme a  (cytosol)
   Genes: Cpt1a or Cpt1c or Cpt1b

521. Long-Chain-Fatty-Acid Coenzyme A Ligase (HMR_0279)
   atp c10h12n5o13p3 + CoA + nonadecanoic acid <-> amp c10h12n5o7p + diphosphate + nonadecanoyl coenzyme a  (cytosol)
   Genes: Acsl4 or Acsbg1 or Acsl3 or Acsbg2 or Slc27a2 or Acsl1 or Acsl6 or Acsl5

522. Palmitoyl Coenzyme A Hydrolase (HMR_0280)
   h2o + nonadecanoyl coenzyme a -> H+ + CoA + nonadecanoic acid  (cytosol)
   Genes: LOC100753222 or LOC100753824 or Acot7 or Baat or LOC100756541 or Them5 or Them4 or LOC100772859 or LOC100773433 or LOC118238884

523. Very-Long-Chain 3-Oxoacyl Coenzyme A Synthase (HMR_2263)
   H+ + malonyl coa c24h33n7o19p3s + nonadecanoyl coenzyme a -> co2 + CoA + 3-oxoheneicosanoyl coenzyme a  (cytosol)
   Genes: Elovl5 or Elovl1 or Elovl4 or Elovl3 or Elovl7 or LOC100763438 or Elovl2

524. Very-Long-Chain 3-Oxoacyl Coenzyme A Reductase (HMR_2264)
   H+ + NADPH + 3-oxoheneicosanoyl coenzyme a -> NADP+ + 3-hydroxyheneicosanoyl coenzyme a  (cytosol)
   Genes: Hsd17b12

525. Very-Long-Chain (3R)-3-Hydroxyacyl Coenzyme A Dehydratase (HMR_2265)
   3-hydroxyheneicosanoyl coenzyme a -> h2o + (2e)-heneicosenoyl coenzyme a  (cytosol)
   Genes: Hacd3 or Higd2a or Hacd1 or Hacd4 or Hacd2

526. Very-Long-Chain Enoyl Coenzyme A Reductase (HMR_2266)
   H+ + NADPH + (2e)-heneicosenoyl coenzyme a -> NADP+ + heneicosanoyl coenzyme a  (cytosol)
   Genes: Tecr or Tecrl

527. Long-Chain-Fatty-Acid Coenzyme A Ligase (HMR_0309)
   atp c10h12n5o13p3 + CoA + heneicosanoic acid <-> amp c10h12n5o7p + diphosphate + heneicosanoyl coenzyme a  (cytosol)
   Genes: Acsl4 or Acsbg1 or Acsl3 or Acsbg2 or Slc27a2 or Acsl1 or Acsl6 or Acsl5

528. Palmitoyl Coenzyme A Hydrolase (HMR_0310)
   h2o + heneicosanoyl coenzyme a -> H+ + CoA + heneicosanoic acid  (cytosol)
   Genes: LOC100753222 or LOC100753824 or Acot7 or Baat or LOC100756541 or Them5 or Them4 or LOC100772859 or LOC100773433 or LOC118238884

529. Carnitine O-Palmitoyltransferase (HMR_2699)
   CoA + heneicosanoylcarnitine <-> l-carnitine + heneicosanoyl coenzyme a  (cytosol)
   Genes: Cpt1a or Cpt1c or Cpt1b

530. Carnitine O-Palmitoyltransferase (HMR_2681)
   l-carnitine + 13z-eicosenoyl coenzyme a <-> CoA + eicosenoylcarnitine(7)  (cytosol)
   Genes: Cpt1a or Cpt1c or Cpt1b

531. Carnitine O-Palmitoyltransferase (HMR_2684)
   l-carnitine + 11-cis-eicosenoyl-coa <-> CoA + eicosenoylcarnitine(9)  (cytosol)
   Genes: Cpt1a or Cpt1c or Cpt1b

532. Carnitine O-Palmitoyltransferase (HMR_2687)
   l-carnitine + 9z-eicosenoyl coenzyme a <-> CoA + eicosenoylcarnitine(11)  (cytosol)
   Genes: Cpt1a or Cpt1c or Cpt1b

533. Carnitine O-Palmitoyltransferase (HMR_2690)
   l-carnitine + 8z,11z-eicosadienoyl coenzyme a <-> CoA + 8z,11z-eicosadienoylcarnitine  (cytosol)
   Genes: Cpt1a or Cpt1c or Cpt1b

534. Carnitine O-Palmitoyltransferase (HMR_2693)
   l-carnitine + 5z,8z,11z-eicosatrienoyl coenzyme a <-> CoA + 5z,8z,11z-eicosatrienoylcarnitine  (cytosol)
   Genes: Cpt1a or Cpt1c or Cpt1b

535. Carnitine O-Palmitoyltransferase (HMR_2702)
   CoA + docosanoylcarnitine <-> l-carnitine + docosanoyl coenzyme a  (cytosol)
   Genes: Cpt1a or Cpt1c or Cpt1b

536. Carnitine O-Palmitoyltransferase (HMR_2705)
   l-carnitine + Docosenoyl-CoA <-> CoA + docosenoylcarnitine  (cytosol)
   Genes: Cpt1a or Cpt1c or Cpt1b

537. Carnitine O-Palmitoyltransferase (HMR_2708)
   l-carnitine + 11z-docosenoyl coenzyme a <-> CoA + docosenoylcarnitine(11)  (cytosol)
   Genes: Cpt1a or Cpt1c or Cpt1b

538. Carnitine O-Palmitoyltransferase (HMR_2711)
   CoA + octadecatrienoylcarnitine <-> l-carnitine + (9Z,12Z,15Z-Octadecatrienoyl) coenzyme A  (cytosol)
   Genes: Cpt1a or Cpt1c or Cpt1b

539. Carnitine O-Palmitoyltransferase (HMR_2733)
   l-carnitine + 11z,14z,17z-eicosatrienoyl coenzyme a <-> CoA + 11z,14z,17z-eicosatrienoylcarnitine  (cytosol)
   Genes: Cpt1a or Cpt1c or Cpt1b

540. Carnitine O-Palmitoyltransferase (HMR_2736)
   l-carnitine + 13z,16z,19z-docosatrienoyl coenzyme a <-> CoA + 13z,16z,19z-docosatrienoylcarnitine  (cytosol)
   Genes: Cpt1a or Cpt1c or Cpt1b